One subsystem of G2R14 (sirno/niche_expansion_data), a genome-scale metabolic model of an organism or community that the file does not name: 113 reactions and 61 genes.
The model file names no subsystems; reactions are grouped by the subsystem or pathway that their identifiers have in BiGG, VMH, KEGG or MetaCyc, so a group may be only a fragment of its pathway.

1. 2',3'-cyclic-nucleotide phosphodiesterase (UMP) (periplasm), EC 3.1.4.16
   2',3'-Cyclic UMP + H2O -> 3'-UMP + H+  (periplasm)
   Genes: SEED_fig_6666666_304744_peg_2982

2. 3'-nucleotidase (UMP) (periplasm), EC 3.1.3.6
   3'-UMP + H2O -> Phosphate + Uridine  (periplasm)
   Genes: SEED_fig_6666666_304744_peg_2982

3. 2',3'-cyclic-nucleotide phosphodiesterase (CMP) (periplasm), EC 3.1.4.16
   2',3'-Cyclic CMP + H2O -> 3'-cmp + H+  (periplasm)
   Genes: SEED_fig_6666666_304744_peg_2982

4. 3'-nucleotidase (CMP) (periplasm), EC 3.1.3.6
   3'-cmp + H2O -> Cytidine + Phosphate  (periplasm)
   Genes: SEED_fig_6666666_304744_peg_2982

5. 2',3'-cyclic-nucleotide phosphodiesterase (AMP) (periplasm), EC 3.1.4.16
   2',3'-Cyclic AMP + H2O -> 3'-AMP + H+  (periplasm)
   Genes: SEED_fig_6666666_304744_peg_2982

6. 3'-nucleotidase (AMP) (periplasm), EC 3.1.3.6
   3'-AMP + H2O -> Adenosine + Phosphate  (periplasm)
   Genes: SEED_fig_6666666_304744_peg_2982

7. 2',3'-cyclic-nucleotide phosphodiesterase (GMP) (periplasm), EC 3.1.4.16
   2',3'-Cyclic GMP + H2O -> 3'-GMP + H+  (periplasm)
   Genes: SEED_fig_6666666_304744_peg_2982

8. 3'-nucleotidase (GMP) (periplasm), EC 3.1.3.6
   3'-GMP + H2O -> Guanosine + Phosphate  (periplasm)
   Genes: SEED_fig_6666666_304744_peg_2982

9. Adenylate kinase, EC 2.7.4.3
   AMP + ATP <-> 2 ADP  (cytosol)
   Genes: SEED_fig_6666666_304744_peg_2618 or SEED_fig_6666666_304744_peg_3185

10. Adentylate kinase (GTP), EC 2.7.4.4
   AMP + GTP <-> ADP + GDP  (cytosol)
   Genes: SEED_fig_6666666_304744_peg_2618 or SEED_fig_6666666_304744_peg_3185

11. Adenylate cyclase, EC 4.6.1.1
   ATP -> CAMP + Diphosphate  (cytosol)
   Genes: SEED_fig_6666666_304744_peg_1183 or SEED_fig_6666666_304744_peg_2962 or (SEED_fig_6666666_304744_peg_1177 and SEED_fig_6666666_304744_peg_3846)

12. 3',5'-cyclic-nucleotide phosphodiesterase, EC 3.1.4.53
   CAMP + H2O -> AMP + H+  (cytosol)

13. AMP nucleosidase, EC 3.2.2.4
   AMP + H2O -> Adenine + Alpha-D-Ribose 5-phosphate  (cytosol)
   Genes: SEED_fig_6666666_304744_peg_817

14. Adenine deaminase, EC 3.5.4.2
   Adenine + H+ + H2O -> Hypoxanthine + Ammonium  (cytosol)
   Genes: SEED_fig_6666666_304744_peg_2278 or SEED_fig_6666666_304744_peg_3569 or SEED_fig_6666666_304744_peg_816

15. Hypoxanthine dehydrogenase, EC 1.17.1.4
   H2O + Hypoxanthine + Nicotinamide adenine dinucleotide -> H+ + Nicotinamide adenine dinucleotide - reduced + Xanthine  (cytosol)
   Genes: SEED_fig_6666666_304744_peg_2907 or SEED_fig_6666666_304744_peg_2908 or SEED_fig_6666666_304744_peg_435 or (SEED_fig_6666666_304744_peg_3858 and SEED_fig_6666666_304744_peg_3859)

16. Purine-nucleoside phosphorylase (Xanthosine), EC 2.4.2.1
   Phosphate + Xanthosine <-> Alpha-D-Ribose 1-phosphate + Xanthine  (cytosol)
   Genes: SEED_fig_6666666_304744_peg_2791

17. Purine-nucleoside phosphorylase (Adenosine), EC 2.4.2.1
   Adenosine + Phosphate <-> Adenine + Alpha-D-Ribose 1-phosphate  (cytosol)
   Genes: SEED_fig_6666666_304744_peg_2791

18. Adenine phosphoribosyltransferase, EC 2.4.2.8
   Adenine + 5-Phospho-alpha-D-ribose 1-diphosphate -> AMP + Diphosphate  (cytosol)
   Genes: SEED_fig_6666666_304744_peg_3761

19. Purine-nucleoside phosphorylase (Deoxyadenosine), EC 2.4.2.1
   Deoxyadenosine + Phosphate <-> 2-Deoxy-D-ribose 1-phosphate + Adenine  (cytosol)
   Genes: SEED_fig_6666666_304744_peg_2791

20. Deoxyuridine phosphorylase, EC 2.4.2.4
   Deoxyuridine + Phosphate <-> 2-Deoxy-D-ribose 1-phosphate + Uracil  (cytosol)
   Genes: SEED_fig_6666666_304744_peg_539

21. Purine-nucleoside phosphorylase (Deoxyguanosine), EC 2.4.2.4
   Deoxyguanosine + Phosphate <-> 2-Deoxy-D-ribose 1-phosphate + Guanine  (cytosol)
   Genes: SEED_fig_6666666_304744_peg_2791

22. Purine-nucleoside phosphorylase (Deoxyinosine), EC 2.4.2.4
   Deoxyinosine + Phosphate <-> 2-Deoxy-D-ribose 1-phosphate + Hypoxanthine  (cytosol)
   Genes: SEED_fig_6666666_304744_peg_2791

23. Thymidine phosphorylase, EC 2.4.2.4
   Phosphate + Thymidine <-> 2-Deoxy-D-ribose 1-phosphate + Thymine  (cytosol)
   Genes: SEED_fig_6666666_304744_peg_539

24. Hypoxanthine phosphoribosyltransferase (Hypoxanthine), EC 2.4.2.8
   Hypoxanthine + 5-Phospho-alpha-D-ribose 1-diphosphate -> IMP + Diphosphate  (cytosol)
   Genes: SEED_fig_6666666_304744_peg_1964 or SEED_fig_6666666_304744_peg_3296

25. Purine-nucleoside phosphorylase (Inosine), EC 2.4.2.15
   Inosine + Phosphate <-> Hypoxanthine + Alpha-D-Ribose 1-phosphate  (cytosol)
   Genes: SEED_fig_6666666_304744_peg_2791

26. Purine-nucleoside phosphorylase (Guanosine), EC 2.4.2.15
   Guanosine + Phosphate <-> Guanine + Alpha-D-Ribose 1-phosphate  (cytosol)
   Genes: SEED_fig_6666666_304744_peg_2791

27. Guanine deaminase, EC 3.5.4.3
   Guanine + H+ + H2O -> Ammonium + Xanthine  (cytosol)
   Genes: SEED_fig_6666666_304744_peg_3352 or SEED_fig_6666666_304744_peg_3856

28. Xanthine dehydrogenase, EC 1.17.1.4
   H2O + Nicotinamide adenine dinucleotide + Xanthine -> H+ + Nicotinamide adenine dinucleotide - reduced + Urate  (cytosol)
   Genes: SEED_fig_6666666_304744_peg_2907 or SEED_fig_6666666_304744_peg_2908 or SEED_fig_6666666_304744_peg_435 or SEED_fig_6666666_304744_peg_554 or (SEED_fig_6666666_304744_peg_3858 and SEED_fig_6666666_304744_peg_3859)

29. Xanthine phosphoribosyltransferase, EC 2.4.2.8
   5-Phospho-alpha-D-ribose 1-diphosphate + Xanthine -> Diphosphate + Xanthosine 5'-phosphate  (cytosol)
   Genes: SEED_fig_6666666_304744_peg_1964

30. 5'-nucleotidase (XMP), EC 3.1.3.5
   H2O + Xanthosine 5'-phosphate -> Phosphate + Xanthosine  (cytosol)
   Genes: SEED_fig_6666666_304744_peg_2982

31. Xanthosine hydrolase, EC 3.2.2.1
   H2O + Xanthosine -> D-Ribose + Xanthine  (cytosol)
   Genes: SEED_fig_6666666_304744_peg_1917

32. Guanine phosphoribosyltransferase, EC 2.4.2.8
   Guanine + 5-Phospho-alpha-D-ribose 1-diphosphate -> GMP + Diphosphate  (cytosol)
   Genes: SEED_fig_6666666_304744_peg_1964 or SEED_fig_6666666_304744_peg_3296

33. Guanylate kinase (GMP:ATP), EC 2.7.4.8
   ATP + GMP <-> ADP + GDP  (cytosol)
   Genes: SEED_fig_6666666_304744_peg_1863

34. 5'-nucleotidase (GMP), EC 3.1.3.5
   GMP + H2O -> Guanosine + Phosphate  (cytosol)
   Genes: SEED_fig_6666666_304744_peg_2982

35. Dihydrouracil dehydrogenase (NAD), EC 1.3.1.1
   5,6-dihydrouracil + Nicotinamide adenine dinucleotide <-> H+ + Nicotinamide adenine dinucleotide - reduced + Uracil  (cytosol)
   Genes: SEED_fig_6666666_304744_peg_2872

36. Uracil phosphoribosyltransferase, EC 2.4.2.9
   5-Phospho-alpha-D-ribose 1-diphosphate + Uracil -> Diphosphate + UMP  (cytosol)
   Genes: SEED_fig_6666666_304744_peg_536

37. 5'-nucleotidase (UMP), EC 3.1.3.5
   H2O + UMP -> Phosphate + Uridine  (cytosol)
   Genes: SEED_fig_6666666_304744_peg_2982

38. UMP kinase, EC 2.7.4.4
   ATP + UMP <-> ADP + UDP  (cytosol)
   Genes: SEED_fig_6666666_304744_peg_386 or SEED_fig_6666666_304744_peg_70

39. ATP amine hydrolysis (spontaneous), EC 3.5.4.18
   ATP + H+ + H2O -> ITP + Ammonium  (cytosol)
   Genes: none (spontaneous)

40. Adentylate kinase (ITP)
   AMP + ITP <-> ADP + IDP  (cytosol)
   Genes: SEED_fig_6666666_304744_peg_2618 or SEED_fig_6666666_304744_peg_3185

41. Nucleoside-triphosphatase (ITP), EC 3.6.1.5
   H2O + ITP -> H+ + IDP + Phosphate  (cytosol)
   Genes: SEED_fig_6666666_304744_peg_153

42. Nucleoside triphosphate pyrophosphorylase (itp), EC 3.6.1.8
   H2O + ITP -> H+ + IMP + Diphosphate  (cytosol)
   Genes: SEED_fig_6666666_304744_peg_975

43. Cytosine deaminase, EC 3.5.4.1
   Cytosine + H+ + H2O -> Ammonium + Uracil  (cytosol)
   Genes: SEED_fig_6666666_304744_peg_161 or SEED_fig_6666666_304744_peg_725

44. Cytidylate kinase (CMP), EC 2.7.4.25
   ATP + CMP <-> ADP + CDP  (cytosol)
   Genes: SEED_fig_6666666_304744_peg_70

45. Nucleoside-diphosphate kinase (ATP:CDP), EC 2.7.4.6
   ATP + CDP <-> ADP + CTP  (cytosol)
   Genes: SEED_fig_6666666_304744_peg_1895 or SEED_fig_6666666_304744_peg_2618

46. Nucleoside-triphosphatase (CTP), EC 3.6.1.5
   CTP + H2O -> CDP + H+ + Phosphate  (cytosol)
   Genes: SEED_fig_6666666_304744_peg_153

47. Ribonucleoside-diphosphate reductase (CDP), EC 1.17.4.1
   CDP + Reduced thioredoxin -> DCDP + H2O + Oxidized thioredoxin  (cytosol)
   Genes: SEED_fig_6666666_304744_peg_1000 or SEED_fig_6666666_304744_peg_1957 or SEED_fig_6666666_304744_peg_2745 or SEED_fig_6666666_304744_peg_2882 or SEED_fig_6666666_304744_peg_3025

48. Cytidylate kinase (dCMP), EC 2.7.4.25
   ATP + DCMP <-> ADP + DCDP  (cytosol)
   Genes: SEED_fig_6666666_304744_peg_70

49. Nucleoside-diphosphate kinase (ATP:dCDP), EC 2.7.4.6
   ATP + DCDP <-> ADP + DCTP  (cytosol)
   Genes: SEED_fig_6666666_304744_peg_1895 or SEED_fig_6666666_304744_peg_2618

50. Nucleoside triphosphate pyrophosphorylase (dctp), EC 3.6.1.65
   DCTP + H2O -> DCMP + H+ + Diphosphate  (cytosol)
   Genes: SEED_fig_6666666_304744_peg_1914 or SEED_fig_6666666_304744_peg_925

51. 5'-nucleotidase (dCMP), EC 3.1.3.89
   DCMP + H2O -> Deoxycytidine + Phosphate  (cytosol)
   Genes: SEED_fig_6666666_304744_peg_2982

52. Deoxycytidine deaminase, EC 3.5.4.5
   Deoxycytidine + H+ + H2O -> Deoxyuridine + Ammonium  (cytosol)
   Genes: SEED_fig_6666666_304744_peg_540

53. Deoxyuridine kinase (ATP:Deoxyuridine), EC 2.7.1.21
   ATP + Deoxyuridine -> ADP + DUMP + H+  (cytosol)
   Genes: SEED_fig_6666666_304744_peg_2947

54. 5'-nucleotidase (dUMP), EC 3.1.3.89
   DUMP + H2O -> Deoxyuridine + Phosphate  (cytosol)
   Genes: SEED_fig_6666666_304744_peg_2982

55. Thymidylate synthase, EC 2.1.1.45
   DUMP + 5,10-Methylenetetrahydrofolate -> 7,8-Dihydrofolate + DTMP  (cytosol)
   Genes: SEED_fig_6666666_304744_peg_3564

56. DTMP kinase, EC 2.7.4.9
   ATP + DTMP <-> ADP + DTDP  (cytosol)
   Genes: SEED_fig_6666666_304744_peg_276

57. Nucleoside-diphosphate kinase (ATP:dTDP), EC 2.7.4.6
   ATP + DTDP <-> ADP + DTTP  (cytosol)
   Genes: SEED_fig_6666666_304744_peg_1895 or SEED_fig_6666666_304744_peg_2618

58. Nucleoside triphosphate pyrophosphorylase (dttp), EC 3.6.1.19
   DTTP + H2O -> DTMP + H+ + Diphosphate  (cytosol)
   Genes: SEED_fig_6666666_304744_peg_1914

59. 5'-nucleotidase (dTMP), EC 3.1.3.89
   DTMP + H2O -> Phosphate + Thymidine  (cytosol)
   Genes: SEED_fig_6666666_304744_peg_2982

60. Thymidine kinase (ATP:thymidine), EC 2.7.1.21
   ATP + Thymidine -> ADP + DTMP + H+  (cytosol)
   Genes: SEED_fig_6666666_304744_peg_2947

61. Uridylate kinase (dUMP), EC 2.7.4.9
   ATP + DUMP <-> ADP + DUDP  (cytosol)
   Genes: SEED_fig_6666666_304744_peg_386

62. Nucleoside-diphosphate kinase (ATP:dUDP), EC 2.7.4.6
   ATP + DUDP <-> ADP + DUTP  (cytosol)
   Genes: SEED_fig_6666666_304744_peg_1895 or SEED_fig_6666666_304744_peg_2618

63. DUTP diphosphatase, EC 3.6.1.23
   DUTP + H2O -> DUMP + H+ + Diphosphate  (cytosol)
   Genes: SEED_fig_6666666_304744_peg_2830

64. Ribonucleoside-diphosphate reductase (CDP) (glutaredoxin)
   CDP + Glutaredoxin (reduced) -> DCDP + Glutaredoxin (oxidized) + H2O  (cytosol)
   Genes: SEED_fig_6666666_304744_peg_938

65. Nucleoside triphosphate pyrophosphorylase (ctp), EC 3.6.1.8
   CTP + H2O -> CMP + H+ + Diphosphate  (cytosol)
   Genes: SEED_fig_6666666_304744_peg_1914 or SEED_fig_6666666_304744_peg_925

66. Ribonucleoside triphosphate reductase  CTP, EC 1.17.4.2
   CTP + Reduced thioredoxin -> DCTP + H2O + Oxidized thioredoxin  (cytosol)
   Genes: SEED_fig_6666666_304744_peg_2745

67. Ribonucleoside-triphosphate reductase (CTP) (flavodoxin)
   CTP + Flavodoxin (reduced) - obsolete -> DCTP + H2O + Flavodoxin (oxidized) - obsolete  (cytosol)
   Genes: SEED_fig_6666666_304744_peg_425

68. Ribonucleoside-triphosphate reductase (CTP) (flavodoxin)
   CTP + 2 Flavodoxin reduced + 2 H+ -> DCTP + 2 Flavodoxin semi oxidized + H2O  (cytosol)
   Genes: SEED_fig_6666666_304744_peg_425

69. Diguanylate cyclase
   2 GTP -> 2 Diphosphate + Cyclic diguanosine monophosphate  (cytosol)
   Genes: SEED_fig_6666666_304744_peg_2258 or SEED_fig_6666666_304744_peg_2643 or SEED_fig_6666666_304744_peg_2740 or SEED_fig_6666666_304744_peg_3285 or SEED_fig_6666666_304744_peg_3488 or SEED_fig_6666666_304744_peg_3495 or SEED_fig_6666666_304744_peg_3714 or SEED_fig_6666666_304744_peg_952

70. GTP amine hydrolysis (spontaneous)
   GTP + H+ + H2O -> Ammonium + XTP  (cytosol)
   Genes: none (spontaneous)

71. Nucleoside triphosphate pyrophosphorylase (xtp), EC 3.6.1.66
   H2O + XTP -> H+ + Diphosphate + Xanthosine 5'-phosphate  (cytosol)
   Genes: SEED_fig_6666666_304744_peg_975

72. Linear diguanylate phosphodiesterase
   H2O + 5-Phosphoguanylyl(3->5)guanosine -> 2 GMP + H+  (cytosol)

73. Nucleoside-diphosphate kinase (ATP:GDP), EC 2.7.4.6
   ATP + GDP <-> ADP + GTP  (cytosol)
   Genes: SEED_fig_6666666_304744_peg_1895 or SEED_fig_6666666_304744_peg_2618

74. Nucleoside-diphosphate kinase (ATP:UDP), EC 2.7.4.6
   ATP + UDP <-> ADP + UTP  (cytosol)
   Genes: SEED_fig_6666666_304744_peg_1895 or SEED_fig_6666666_304744_peg_2618

75. Nucleoside triphosphate pyrophosphorylase (utp), EC 3.6.1.8
   H2O + UTP -> H+ + Diphosphate + UMP  (cytosol)
   Genes: SEED_fig_6666666_304744_peg_1914

76. Ribonucleoside triphosphate reductase  UTP, EC 1.17.4.2
   Reduced thioredoxin + UTP -> DUTP + H2O + Oxidized thioredoxin  (cytosol)
   Genes: SEED_fig_6666666_304744_peg_2745

77. Ribonucleoside-triphosphate reductase (UTP) (flavodoxin)
   UTP + Flavodoxin (reduced) - obsolete -> DUTP + H2O + Flavodoxin (oxidized) - obsolete  (cytosol)
   Genes: SEED_fig_6666666_304744_peg_425

78. Ribonucleoside-triphosphate reductase (UTP) (flavodoxin)
   2 Flavodoxin reduced + 2 H+ + UTP -> DUTP + 2 Flavodoxin semi oxidized + H2O  (cytosol)
   Genes: SEED_fig_6666666_304744_peg_425

79. Nicotinate-nucleotide adenylyltransferase, EC 2.7.7.18
   ATP + H+ + Nicotinate D-ribonucleotide <-> Deamino-NAD+ + Diphosphate  (cytosol)
   Genes: SEED_fig_6666666_304744_peg_2891

80. 5'-nucleotidase (CMP), EC 3.1.3.91
   CMP + H2O -> Cytidine + Phosphate  (cytosol)
   Genes: SEED_fig_6666666_304744_peg_2982

81. Cytidine deaminase, EC 3.5.4.5
   Cytidine + H+ + H2O -> Ammonium + Uridine  (cytosol)
   Genes: SEED_fig_6666666_304744_peg_540

82. 5'-nucleotidase (AMP), EC 3.1.3.5
   AMP + H2O -> Adenosine + Phosphate  (cytosol)
   Genes: SEED_fig_6666666_304744_peg_2982

83. Adenosine deaminase, EC 3.5.4.4
   Adenosine + H+ + H2O -> Inosine + Ammonium  (cytosol)
   Genes: SEED_fig_6666666_304744_peg_537

84. Inosine hydrolase, EC 3.2.2.8
   H2O + Inosine -> Hypoxanthine + D-Ribose  (cytosol)
   Genes: SEED_fig_6666666_304744_peg_1917

85. Adenosine kinase, EC 2.7.1.74
   Adenosine + ATP -> ADP + AMP + H+  (cytosol)
   Genes: SEED_fig_6666666_304744_peg_2618 or SEED_fig_6666666_304744_peg_3185

86. Nucleoside-triphosphatase (GTP), EC 3.6.5.6
   GTP + H2O -> GDP + H+ + Phosphate  (cytosol)
   Genes: SEED_fig_6666666_304744_peg_153

87. Nucleoside triphosphate pyrophosphorylase (gtp), EC 3.6.1.8
   GTP + H2O -> GMP + H+ + Diphosphate  (cytosol)
   Genes: SEED_fig_6666666_304744_peg_1914 or SEED_fig_6666666_304744_peg_925

88. Nucleoside triphosphate pyrophosphorylase (atp), EC 3.6.1.8
   ATP + H2O -> AMP + H+ + Diphosphate  (cytosol)
   Genes: SEED_fig_6666666_304744_peg_1914

89. Ribonucleoside-diphosphate reductase (ADP), EC 1.17.4.1
   ADP + Reduced thioredoxin -> DADP + H2O + Oxidized thioredoxin  (cytosol)
   Genes: SEED_fig_6666666_304744_peg_1000 or SEED_fig_6666666_304744_peg_1957 or SEED_fig_6666666_304744_peg_2745 or SEED_fig_6666666_304744_peg_2882 or SEED_fig_6666666_304744_peg_3025

90. Deoxyadenylate kinase, EC 2.7.4.3
   ATP + DAMP <-> ADP + DADP  (cytosol)
   Genes: SEED_fig_6666666_304744_peg_2618 or SEED_fig_6666666_304744_peg_3185 or SEED_fig_6666666_304744_peg_948

91. Nucleoside-diphosphate kinase (ATP:dADP), EC 2.7.4.6
   ATP + DADP <-> ADP + DATP  (cytosol)
   Genes: SEED_fig_6666666_304744_peg_1895 or SEED_fig_6666666_304744_peg_2618

92. DATP amine hydrolysis (spontaneous)
   DATP + H+ + H2O -> DITP + Ammonium  (cytosol)
   Genes: none (spontaneous)

93. Nucleoside triphosphate pyrophosphorylase (ditp), EC 3.6.1.66
   DITP + H2O -> DIMP + H+ + Diphosphate  (cytosol)
   Genes: SEED_fig_6666666_304744_peg_975

94. 5'-nucleotidase (dIMP)
   DIMP + H2O -> Deoxyinosine + Phosphate  (cytosol)

95. Nucleoside triphosphate pyrophosphorylase (datp), EC 3.6.1.19
   DATP + H2O -> DAMP + H+ + Diphosphate  (cytosol)
   Genes: SEED_fig_6666666_304744_peg_1914

96. 5'-nucleotidase (dAMP), EC 3.1.3.89
   DAMP + H2O -> Deoxyadenosine + Phosphate  (cytosol)
   Genes: SEED_fig_6666666_304744_peg_2982

97. Deoxyadenosine deaminase, EC 3.5.4.4
   Deoxyadenosine + H+ + H2O -> Deoxyinosine + Ammonium  (cytosol)
   Genes: SEED_fig_6666666_304744_peg_537

98. Ribonucleoside-diphosphate reductase (ADP) (glutaredoxin)
   ADP + Glutaredoxin (reduced) -> DADP + Glutaredoxin (oxidized) + H2O  (cytosol)
   Genes: SEED_fig_6666666_304744_peg_938

99. Ribonucleoside-diphosphate reductase (GDP), EC 1.17.4.1
   GDP + Reduced thioredoxin -> DGDP + H2O + Oxidized thioredoxin  (cytosol)
   Genes: SEED_fig_6666666_304744_peg_1000 or SEED_fig_6666666_304744_peg_1957 or SEED_fig_6666666_304744_peg_2745 or SEED_fig_6666666_304744_peg_2882 or SEED_fig_6666666_304744_peg_3025

100. Deoxyguanylate kinase (dGMP:ATP), EC 2.7.4.8
   ATP + DGMP <-> ADP + DGDP  (cytosol)
   Genes: SEED_fig_6666666_304744_peg_1863

101. Nucleoside-diphosphate kinase (ATP:dGDP), EC 2.7.4.6
   ATP + DGDP <-> ADP + DGTP  (cytosol)
   Genes: SEED_fig_6666666_304744_peg_1895 or SEED_fig_6666666_304744_peg_2618

102. Nucleoside triphosphate pyrophosphorylase (dgtp), EC 3.6.1.19
   DGTP + H2O -> DGMP + H+ + Diphosphate  (cytosol)
   Genes: SEED_fig_6666666_304744_peg_1914 or SEED_fig_6666666_304744_peg_925

103. 5'-nucleotidase (dGMP), EC 3.1.3.89
   DGMP + H2O -> Deoxyguanosine + Phosphate  (cytosol)
   Genes: SEED_fig_6666666_304744_peg_2982

104. Nucleoside triphosphate tripolyhydrolase, EC 3.1.5.1
   DGTP + H2O -> Deoxyguanosine + Inorganic triphosphate  (cytosol)
   Genes: SEED_fig_6666666_304744_peg_643

105. Ribonucleoside-diphosphate reductase (GDP) (glutaredoxin)
   GDP + Glutaredoxin (reduced) -> DGDP + Glutaredoxin (oxidized) + H2O  (cytosol)
   Genes: SEED_fig_6666666_304744_peg_938

106. Ribonucleoside-diphosphate reductase (UDP), EC 1.17.4.1
   Reduced thioredoxin + UDP -> DUDP + H2O + Oxidized thioredoxin  (cytosol)
   Genes: SEED_fig_6666666_304744_peg_1000 or SEED_fig_6666666_304744_peg_1957 or SEED_fig_6666666_304744_peg_2745 or SEED_fig_6666666_304744_peg_2882 or SEED_fig_6666666_304744_peg_3025

107. Ribonucleoside-diphosphate reductase (UDP) (glutaredoxin)
   Glutaredoxin (reduced) + UDP -> DUDP + Glutaredoxin (oxidized) + H2O  (cytosol)
   Genes: SEED_fig_6666666_304744_peg_938

108. Ribonucleoside triphosphate reductase  ATP, EC 1.17.4.2
   ATP + Reduced thioredoxin -> DATP + H2O + Oxidized thioredoxin  (cytosol)
   Genes: SEED_fig_6666666_304744_peg_2745

109. Ribonucleoside-triphosphate reductase (ATP) (flavodoxin)
   ATP + Flavodoxin (reduced) - obsolete -> DATP + H2O + Flavodoxin (oxidized) - obsolete  (cytosol)
   Genes: SEED_fig_6666666_304744_peg_425

110. Ribonucleoside-triphosphate reductase (ATP) (flavodoxin)
   ATP + 2 Flavodoxin reduced + 2 H+ -> DATP + 2 Flavodoxin semi oxidized + H2O  (cytosol)
   Genes: SEED_fig_6666666_304744_peg_425

111. Ribonucleoside triphosphate reductase  GTP, EC 1.17.4.2
   GTP + Reduced thioredoxin -> DGTP + H2O + Oxidized thioredoxin  (cytosol)
   Genes: SEED_fig_6666666_304744_peg_2745

112. Ribonucleoside-triphosphate reductase (GTP) (flavodoxin)
   GTP + Flavodoxin (reduced) - obsolete -> DGTP + H2O + Flavodoxin (oxidized) - obsolete  (cytosol)
   Genes: SEED_fig_6666666_304744_peg_425

113. Ribonucleoside-triphosphate reductase (GTP) (flavodoxin)
   2 Flavodoxin reduced + GTP + 2 H+ -> DGTP + 2 Flavodoxin semi oxidized + H2O  (cytosol)
   Genes: SEED_fig_6666666_304744_peg_425

Genes: SEED_fig_6666666_304744_peg_2982, SEED_fig_6666666_304744_peg_537, SEED_fig_6666666_304744_peg_2278, SEED_fig_6666666_304744_peg_3569, SEED_fig_6666666_304744_peg_816, SEED_fig_6666666_304744_peg_2618, SEED_fig_6666666_304744_peg_3185, SEED_fig_6666666_304744_peg_1183, SEED_fig_6666666_304744_peg_2962, SEED_fig_6666666_304744_peg_1177, SEED_fig_6666666_304744_peg_3846, SEED_fig_6666666_304744_peg_3761, SEED_fig_6666666_304744_peg_817, SEED_fig_6666666_304744_peg_161, SEED_fig_6666666_304744_peg_725, SEED_fig_6666666_304744_peg_540, SEED_fig_6666666_304744_peg_70, SEED_fig_6666666_304744_peg_948, SEED_fig_6666666_304744_peg_1863, SEED_fig_6666666_304744_peg_2258, SEED_fig_6666666_304744_peg_2643, SEED_fig_6666666_304744_peg_2740, SEED_fig_6666666_304744_peg_3285, SEED_fig_6666666_304744_peg_3488, SEED_fig_6666666_304744_peg_3495, SEED_fig_6666666_304744_peg_3714, SEED_fig_6666666_304744_peg_952, SEED_fig_6666666_304744_peg_276, SEED_fig_6666666_304744_peg_2872, SEED_fig_6666666_304744_peg_2947, SEED_fig_6666666_304744_peg_539, SEED_fig_6666666_304744_peg_2830, SEED_fig_6666666_304744_peg_3352, SEED_fig_6666666_304744_peg_3856, SEED_fig_6666666_304744_peg_1964, SEED_fig_6666666_304744_peg_3296, SEED_fig_6666666_304744_peg_2907, SEED_fig_6666666_304744_peg_2908, SEED_fig_6666666_304744_peg_435, SEED_fig_6666666_304744_peg_3858, SEED_fig_6666666_304744_peg_3859, SEED_fig_6666666_304744_peg_1917, SEED_fig_6666666_304744_peg_1895, SEED_fig_6666666_304744_peg_2891, SEED_fig_6666666_304744_peg_153, SEED_fig_6666666_304744_peg_1914, SEED_fig_6666666_304744_peg_925, SEED_fig_6666666_304744_peg_975, SEED_fig_6666666_304744_peg_643, SEED_fig_6666666_304744_peg_2791, SEED_fig_6666666_304744_peg_1000, SEED_fig_6666666_304744_peg_1957, SEED_fig_6666666_304744_peg_2745, SEED_fig_6666666_304744_peg_2882, SEED_fig_6666666_304744_peg_3025, SEED_fig_6666666_304744_peg_938, SEED_fig_6666666_304744_peg_425, SEED_fig_6666666_304744_peg_3564, SEED_fig_6666666_304744_peg_386, SEED_fig_6666666_304744_peg_536, SEED_fig_6666666_304744_peg_554

Subsystem: Nucleotide Salvage Pathway